One subsystem of KBase model GCF_000819565.1, a genome-scale metabolic model of Celeribacter indicus: 7 reactions and 5 genes.
The model file names no subsystems; reactions are grouped by the subsystem or pathway that their identifiers have in BiGG, VMH, KEGG or MetaCyc, so a group may be only a fragment of its pathway.

reaction | equation | compartment | EC | gene rule | PMID
Undecaprenyl-diphosphate phosphohydrolase | H2O + Bactoprenyl diphosphate => Phosphate + 2 H+ + Undecaprenylphosphate | cytosol | 3.6.1.27 | P73_RS01455 | -
UDPMurAc(oyl-L-Ala-D-gamma-Glu-L-Lys-D-Ala-D-Ala):undecaprenyl-phosphate phospho-N-acetylmuramoyl-pentapeptide-transferase | Undecaprenylphosphate + UDPMurAc(oyl-L-Ala-D-gamma-Glu-L-Lys-D-Ala-D-Ala) <=> UMP + MurAc(oyl-L-Ala-D-gamma-Glu-L-Lys-D-Ala-D-Ala)-diphospho- undecaprenol | cytosol | 2.7.8.13 | P73_RS16165 | -
UDP-N-acetylmuramoyl-L-alanyl-gamma-D-glutamyl-meso-2,6-diaminopimeloyl-D-alanyl-D-alanine:undecaprenyl-phosphate phospho-N-acetylmuramoyl-pentapeptide-transferase | Undecaprenylphosphate + UDP-N-acetylmuramoyl-L-alanyl-D-glutamyl-6-carboxy-L-lysyl-D-alanyl- D-alanine <=> UMP + Undecaprenyl-diphospho-N-acetylmuramoyl-L-alanyl-D-glutamyl-meso-2-6-diaminopimeloyl-D-alanyl-D-alanine | cytosol | 2.7.8.13 | P73_RS16165 | -
UDP-N-acetyl-D-glucosamine:undecaprenyl-diphospho-N-acetylmuramoyl-L-alanyl-gamma-D-glutamyl-meso-2,6-diaminopimeloyl-D-alanyl-D-alanine 4-beta-N-acetylglucosaminlytransferase | UDP-N-acetylglucosamine + Undecaprenyl-diphospho-N-acetylmuramoyl-L-alanyl-D-glutamyl-meso-2-6-diaminopimeloyl-D-alanyl-D-alanine <=> UDP + Undecaprenyl-diphospho-N-acetylmuramoyl--N-acetylglucosamine-L-ala-D-glu-meso-2-6-diaminopimeloyl-D-ala-D-ala | cytosol | 2.4.1.227 | P73_RS16140 | -
Undecaprenyl-diphospho-N-acetylmuramoyl-(N-acetylglucosamine)- | ATP + NH3 + Undecaprenyl-diphospho-N-acetylmuramoyl--N-acetylglucosamine-L-ala-D-glu-meso-2-6-diaminopimeloyl-D-ala-D-ala => ADP + Phosphate + H+ + Undecaprenyl-diphospho-N-acetylmuramoyl-(N-acetylglucosamine)-L-alanyl-D-glutaminyl-meso-2,6-diaminopimeloyl-D-alanyl-D-alanine | cytosol | 6.3.1.2 | P73_RS08315 and P73_RS00675 | -
UDP-N-acetyl-D-glucosamine:N-acetyl-alpha-D-muramyl(oyl-L-Ala-gamma-D-Glu-L-Lys-D-Ala-D-Ala)-diphosphoundecaprenol 4-beta-N-acetylglucosaminlytransferase | UDP-N-acetylglucosamine + MurAc(oyl-L-Ala-D-gamma-Glu-L-Lys-D-Ala-D-Ala)-diphospho- undecaprenol <=> UDP + Undecaprenyl-diphospho-N-acetylmuramoyl-(N-acetylglucosamine)-L-alanyl-gamma-D-glutamyl-L-lysyl-D-alanyl-D-alanine | cytosol | 2.4.1.227 | P73_RS16140 | -
Undecaprenyl-diphospho-N-acetylmuramoyl-(N-acetylglucosamine)-L-alanyl-gamma-D-glutamyl-L-lysyl-D-alanyl-D-alanine:ammonia ligase (ADP-forming) | ATP + NH3 + Undecaprenyl-diphospho-N-acetylmuramoyl-(N-acetylglucosamine)-L-alanyl-gamma-D-glutamyl-L-lysyl-D-alanyl-D-alanine => ADP + Phosphate + H+ + Undecaprenyl-diphospho-N-acetylmuramoyl-(N-acetylglucosamine)-L-alanyl-D-isoglutaminyl-L-lysyl-D-alanyl-D-alanine | cytosol | 6.3.5.- | P73_RS08315 and P73_RS00675 | -

Subsystem: Peptidoglycan biosynthesis